One subsystem of 2702.478 (emmamglass/bacterialvaginosis_interactions), a genome-scale metabolic model of Gardnerella vaginalis: 9 reactions and 6 genes.
The model file names no subsystems; reactions are grouped by the subsystem or pathway that their identifiers have in BiGG, VMH, KEGG or MetaCyc, so a group may be only a fragment of its pathway.
The model names genes by KEGG entries, such as gvg:HMPREF0421_21152. These are probably homologs, not this organism's own genes.

- 5-diphosphomevalonate + ATP => Isopentenyldiphosphate + ADP + Phosphate + CO2 in the cytosol. Atp:(R)-5-Diphosphomevalonate Carboxy-Lyase (Adding Atp; Isopentenyl-Diphosphate-Forming) (EC 4.1.1.33), encoded by gvg:HMPREF0421_21152.
- Isopentenyldiphosphate <=> DMAPP in the cytosol. Isopentenylpyrophosphate Isomerase (EC 5.3.3.2), encoded by gvg:HMPREF0421_21151.
- Isopentenyldiphosphate + DMAPP => PPi + H+ + Geranyldiphosphate in the cytosol. (2E,6E)-farnesyl diphosphate synthetase (EC 2.5.1.1), encoded by gvg:HMPREF0421_20604.
- Geranyldiphosphate + Isopentenyldiphosphate => Farnesyldiphosphate + PPi + H+ in the cytosol. (2E,6E)-farnesyl diphosphate synthase (EC 2.5.1.10), encoded by gvg:HMPREF0421_20604.
- Isopentenyldiphosphate + Farnesyldiphosphate => Geranylgeranyl diphosphate + PPi + H+ in the cytosol. Trans,Trans-Farnesyl-Diphosphate:Isopentenyl-Diphosphate Farnesyltranstransferase (EC 2.5.1.29), encoded by gvg:HMPREF0421_20604.
- trans,trans,cis-Geranylgeranyl diphosphate + 7 Isopentenyldiphosphate => 7 PPi + 7 H+ + Bactoprenyl diphosphate in the cytosol. Di-Trans,Poly-Cis-Decaprenyl-Diphosphate:Isopentenyl-Diphosphate (EC 2.5.1.31), encoded by gvg:HMPREF0421_20508.
- 1-Hydroxy-2-methyl-2-butenyl 4-diphosphate + NADH + H+ => H2O + NAD + DMAPP in the cytosol. (E)-4-hydroxy-3-methylbut-2-en-1-yl diphosphate reductase (EC 1.17.1.2), encoded by tfr:BR63_04245.
- NADPH + H+ + 1-Hydroxy-2-methyl-2-butenyl 4-diphosphate => H2O + NADP + Isopentenyldiphosphate in the cytosol. (E)-4-hydroxy-3-methylbut-2-en-1-yl diphosphate reductase (EC 1.17.1.2), encoded by tfr:BR63_04245.
- Mevalonic acid + 2 NAD + CoA <=> HMG-CoA + 2 NADH + 2 H+ in the cytosol. Hydroxymethylglutaryl-Coa Reductase (EC 1.1.1.88), encoded by gvg:HMPREF0421_21108.

Subsystem: Terpenoid backbone biosynthesis